Citric Acid Cycle in an organism or community that the file does not name
Subsystem of ModelinRefCondition_sqdg182_9_12_c (bgoli/cbmpy-dev), a genome-scale metabolic model of an organism or community that the file does not name. It holds 7 reactions.
The model file names no subsystems; reactions are grouped by the subsystem or pathway that their identifiers have in BiGG, VMH, KEGG or MetaCyc, so a group may be only a fragment of its pathway.

1. isocitrate dehydrogenase (NADP) (ICDHy)
   NADP+ + Isocitrate => CO2 + NADPH + 2-Oxoglutarate  (cytosol)

2. 2 oxoglutarate decarboxylase (OXGDC), EC 4.1.1.71
   2-Oxoglutarate + H+ => CO2 + Succinic semialdehyde  (cytosol)

3. Succinate dehydrogenase (SUCD1), EC 1.3.5.1
   Succinate [cytosol] + FAD [cytosol] <=> FADH2 [extracellular space] + Fumarate [cytosol]

4. fumarase (FUM), EC 4.2.1.2
   H2O + Fumarate <=> L-Malate  (cytosol)

5. malate dehydrogenase (MDH), EC 1.1.1.299, 1.1.1.37
   NAD+ + L-Malate <=> H+ + NADH + Oxaloacetate  (cytosol)

6. citrate synthase (CS), EC 2.3.3.1, 2.3.3.16, 2.3.3.3
   H2O + Acetyl-CoA + Oxaloacetate => H+ + CoA + Citrate  (cytosol)

7. succinyl-CoA synthetase (ADP-forming) (SUCOAS), EC 6.2.1.5
   ATP + CoA + Succinate <=> ADP + Phosphate + Succinyl-CoA  (cytosol)